Glycerophospholipid metabolism in Cutibacterium acnes TypeIA2 P acn17 (part 2 of 2)
Subsystem of AGORA2 Cutibacterium acnes TypeIA2 P acn17, a genome-scale metabolic model of Cutibacterium acnes TypeIA2 P acn17, version 2.01. It holds 160 reactions and 67 genes.

- CTP + H+ + 1,2-ditetradec-7-enoyl-sn-glycerol 3-phosphate → CDP-1,2-ditetradec-7-enoylglycerol + Diphosphate in the cytosol. CDP-diacylglycerol synthetase (n-C14:1) (EC 2.7.7.41), encoded by TIA2EST22_RS07630 or WP_002530354.1.
- 1-hexadecanoyl-sn-glycerol 3-phosphate + Palmitoyl-ACP (n-C16:0ACP) → acyl carrier protein + 1,2-dihexadecanoyl-sn-glycerol 3-phosphate in the cytosol. 1-hexadecanoyl-sn-glycerol 3-phosphate O-acyltransferase (n-C16:0) (EC 2.3.1.51), encoded by WP_002516470.1 or WP_002515236.1 or TIA2EST22_RS06790 or WP_014166978.1 or TIA2EST22_RS11080 or TIA2EST22_RS03675 or WP_002517791.1.
- 1-hexadec-9-enoyl-sn-glycerol 3-phosphate + cis-hexadec-9-enoyl-[acyl-carrier protein] (n-C16:1) → acyl carrier protein + 1,2-dihexadec-9-enoyl-sn-glycerol 3-phosphate in the cytosol. 1-hexadec-7-enoyl-sn-glycerol 3-phosphate O-acyltransferase (n-C16:1) (EC 2.3.1.51), encoded by WP_002516470.1 or WP_002515236.1 or TIA2EST22_RS11080 or TIA2EST22_RS03675 or WP_002517791.1 or TIA2EST22_RS06790 or WP_014166978.1.
- CTP + H+ + 1,2-dihexadec-9-enoyl-sn-glycerol 3-phosphate → CDP-1,2-dihexadec-9-enoylglycerol + Diphosphate in the cytosol. CDP-diacylglycerol synthetase (n-C16:1) (EC 2.7.7.41), encoded by TIA2EST22_RS07630 or WP_002530354.1.
- 1-octadec-11-enoyl-sn-glycerol 3-phosphate + cis-octadec-11-enoyl-[acyl-carrier protein] (n-C18:1) → acyl carrier protein + 1,2-dioctadec-11-enoyl-sn-glycerol 3-phosphate in the cytosol. 1-octadec-7-enoyl-sn-glycerol 3-phosphate O-acyltransferase (n-C18:1) (EC 2.3.1.51), encoded by WP_002516470.1 or WP_002515236.1 or TIA2EST22_RS06790 or WP_014166978.1 or TIA2EST22_RS11080 or TIA2EST22_RS03675 or WP_002517791.1.
- CTP + H+ + 1,2-dioctadec-11-enoyl-sn-glycerol 3-phosphate → CDP-1,2-dioctadec-11-enoylglycerol + Diphosphate in the cytosol. CDP-diacylglycerol synthetase (n-C18:1) (EC 2.7.7.41), encoded by TIA2EST22_RS07630 or WP_002530354.1.
- N-Acyl-L-amino acid + H2O ⇌ R total + H+ + L-2-Amino acid in the cytosol. N-Acyl-L-amino-acid amidohydrolase, encoded by WP_002520340.1.
- D-Galactosyldiacylglycerol + 2 H2O ⇌ Galactosylglycerol + 2 R total + 2 H+ in the cytosol. 1,2-Diacyl-3-beta-D-galactosyl-sn-glycerol acylhydrolase, encoded by WP_002517648.1 or WP_002518214.1 or WP_002519630.1.
- ATP + CoA + Pimelate → AMP + Pimeloyl-CoA + Diphosphate in the cytosol. 6-carboxyhexanoate-CoA ligase (EC 6.2.1.14), no gene assigned.
- 1,2-Diacyl-sn-glycerol (didodecanoyl, n-C12:0) + ATP → ADP + H+ + 1,2-didodecanoyl-sn-glycerol 3-phosphate in the cytosol. diacylglycerol kinase (n-C12:0) (EC 2.7.1.107), encoded by WP_002515033.1 or WP_014167034.1.
- 1,2-Diacyl-sn-glycerol (ditetradecanoyl, n-C14:0) + ATP → ADP + H+ + 1,2-ditetradecanoyl-sn-glycerol 3-phosphate in the cytosol. diacylglycerol kinase (n-C14:0) (EC 2.7.1.107), encoded by WP_002515033.1 or WP_014167034.1.
- 1,2-Diacyl-sn-glycerol (ditetradec-7-enoyl, n-C14:1) + ATP → ADP + H+ + 1,2-ditetradec-7-enoyl-sn-glycerol 3-phosphate in the cytosol. diacylglycerol kinase (n-C14:1) (EC 2.7.1.107), encoded by WP_002515033.1 or WP_014167034.1.
- 1,2-Diacyl-sn-glycerol (dihexadecanoyl, n-C16:0) + ATP → ADP + H+ + 1,2-dihexadecanoyl-sn-glycerol 3-phosphate in the cytosol. diacylglycerol kinase (n-C16:0) (EC 2.7.1.107), encoded by WP_002515033.1 or WP_014167034.1.
- 1,2-Diacyl-sn-glycerol (dihexadec-9-enoyl, n-C16:1) + ATP → ADP + H+ + 1,2-dihexadec-9-enoyl-sn-glycerol 3-phosphate in the cytosol. diacylglycerol kinase (n-C16:1) (EC 2.7.1.107), encoded by WP_014167034.1 or WP_002515033.1.
- 1,2-Diacyl-sn-glycerol (dioctadec-11-enoyl, n-C18:1) + ATP → ADP + H+ + 1,2-dioctadec-11-enoyl-sn-glycerol 3-phosphate in the cytosol. diacylglycerol kinase (n-C18:1) (EC 2.7.1.107), encoded by WP_014167034.1 or WP_002515033.1.
- (2-Aminoethyl)phosphonate + CTP + H+ → CMP-2-aminoethylphosphonate + Diphosphate in the cytosol. Ethanolamine-Phosphate Cytidylyltransferase (EC 2.7.7.14), encoded by TIA2EST22_RS04210.
- sn-Glycero-3-phosphocholine + H2O → Choline + Glycerol 3-phosphate + H+ in the cytosol. Glycerophosphodiester Phosphodiesterase (Glycerophosphocholine) (EC 3.1.4.2, 3.1.4.46), encoded by TIA2EST22_RS06095 or TIA2EST22_RS09080 or WP_009640054.1 or WP_002520352.1 or WP_002517875.1.
- Choline + NADP+ ⇌ betaine aldehyde + H+ + NADPH in the cytosol. Choline dehydrogenase (NADP), encoded by TIA2EST22_RS10060 or TIA2EST22_RS00130 or WP_002520084.1 or WP_002515577.1 or TIA2EST22_RS02715.
- cholesterol + Phosphatidylcholine → lysophosphatidylcholine + cholesterol ester in the cytosol. Phosphatidylcholine:Sterol O-Acyltransferase (EC 2.3.1.43), encoded by WP_002525155.1 or TIA2EST22_RS09205.
- 2-Acyl-Sn-Glycero-3-Phosphocholine ⇌ lysophosphatidylcholine in the cytosol. Lysolecithin 2,3-acylmutase, encoded by WP_002514806.1 or TIA2EST22_RS08905.
- 1,2-Dianteisopentadecanoyl-sn-glycerol + ATP → ADP + H+ + 1,2-dianteisopentadecanoyl-sn-glycerol 3-phosphate (12-methyl-tetradecanoyl, anteiso-C15) in the cytosol. anteisopentadecanoyl-Diacylglycerol kinase (EC 2.7.1.107), encoded by WP_014167034.1 or WP_002515033.1.
- 1,2-Diisohexadecanoyl-sn-glycerol + ATP → ADP + H+ + 1,2-diisohexadecanoyl-sn-glycerol 3-phosphate (14-methyl-pentadecanoyl, iso-C16) in the cytosol. isohexadecanoyl-Diacylglycerol kinase (EC 2.7.1.107), encoded by WP_002515033.1 or WP_014167034.1.
- 1,2-Diisopentadecanoyl-sn-glycerol + ATP → ADP + H+ + 1,2-diisopentadecanoyl-sn-glycerol 3-phosphate (13-methyl-tetradecanoyl, iso-C15) in the cytosol. isopentadecanoyl-Diacylglycerol kinase (EC 2.7.1.107), encoded by WP_002515033.1 or WP_014167034.1.
- 1,2-Diisotetradecanoyl-sn-glycerol + ATP → ADP + H+ + 1,2-diisotetradecanoyl-sn-glycerol 3-phosphate (12-methyl-tridecanoyl, iso-C14) in the cytosol. isotetradecanoyl-Diacylglycerol kinase (EC 2.7.1.107), encoded by WP_002515033.1 or WP_014167034.1.
- 1-acyl-sn-glycerol 3-phosphate(2-) + H2O → laurate + Glycerol 3-phosphate + H+ in the cytosol. Lysophospholipase L1 (2-acylglycerophosphotidate, n-C12:0) (EC 3.1.1.5), encoded by (TIA2EST22_RS09740 or WP_073860679.1 or TIA2EST22_RS03010 or WP_002530379.1 or TIA2EST22_RS03015 or WP_002518388.1) or (TIA2EST22_RS07135 or TIA2EST22_RS10545 or TIA2EST22_RS10550 or TIA2EST22_RS07130).
- 1-tetradecanoyl-sn-glycerol 3-phosphate + H2O → Glycerol 3-phosphate + H+ + tetradecanoate (n-C14:0) in the cytosol. Lysophospholipase L1 (2-acylglycerophosphotidate, n-C14:0) (EC 3.1.1.5), encoded by (TIA2EST22_RS09740 or WP_073860679.1 or WP_002530379.1 or TIA2EST22_RS03010 or TIA2EST22_RS03015 or WP_002518388.1) or (TIA2EST22_RS07135 or TIA2EST22_RS10550 or TIA2EST22_RS10545 or TIA2EST22_RS07130).
- 1-tetradec-7-enoyl-sn-glycerol 3-phosphate + H2O → Glycerol 3-phosphate + H+ + tetradecenoate (n-C14:1) in the cytosol. Lysophospholipase L1 (2-acylglycerophosphotidate, n-C14:1) (EC 3.1.1.5), encoded by (WP_002518388.1 or TIA2EST22_RS03015 or WP_002530379.1 or TIA2EST22_RS03010 or WP_073860679.1 or TIA2EST22_RS09740) or (TIA2EST22_RS07135 or TIA2EST22_RS10550 or TIA2EST22_RS10545 or TIA2EST22_RS07130).
- 1-hexadecanoyl-sn-glycerol 3-phosphate + H2O → Glycerol 3-phosphate + H+ + Hexadecanoate (n-C16:0) in the cytosol. Lysophospholipase L1 (2-acylglycerophosphotidate, n-C16:0) (EC 3.1.1.5), encoded by (WP_002518388.1 or TIA2EST22_RS03015 or WP_073860679.1 or WP_002530379.1 or TIA2EST22_RS03010 or TIA2EST22_RS09740) or (TIA2EST22_RS07130 or TIA2EST22_RS10550 or TIA2EST22_RS10545 or TIA2EST22_RS07135).
- 1-hexadec-9-enoyl-sn-glycerol 3-phosphate + H2O → Glycerol 3-phosphate + H+ + Hexadecenoate (n-C16:1) in the cytosol. Lysophospholipase L1 (2-acylglycerophosphotidate, n-C16:1) (EC 3.1.1.5), encoded by (WP_073860679.1 or WP_002530379.1 or TIA2EST22_RS03010 or TIA2EST22_RS09740 or WP_002518388.1 or TIA2EST22_RS03015) or (TIA2EST22_RS07135 or TIA2EST22_RS10545 or TIA2EST22_RS10550 or TIA2EST22_RS07130).
- 1-octadec-11-enoyl-sn-glycerol 3-phosphate + H2O → Glycerol 3-phosphate + H+ + octadecenoate (n-C18:1) in the cytosol. Lysophospholipase L1 (2-acylglycerophosphotidate, n-C18:1) (EC 3.1.1.5), encoded by (TIA2EST22_RS03015 or WP_002518388.1 or TIA2EST22_RS09740 or WP_073860679.1 or TIA2EST22_RS03010 or WP_002530379.1) or (TIA2EST22_RS07135 or TIA2EST22_RS10545 or TIA2EST22_RS10550 or TIA2EST22_RS07130).
- 1-Acyl-sn-glycero-3-phosphoethanolamine (n-C12:0) + H2O → laurate + sn-Glycero-3-phosphoethanolamine + H+ in the cytosol. Lysophospholipase L1 (2-acylglycerophosphoethanolamine, n-C12:0) (EC 3.1.1.5), encoded by (WP_073860679.1 or TIA2EST22_RS03010 or WP_002530379.1 or TIA2EST22_RS09740 or WP_002518388.1 or TIA2EST22_RS03015) or (TIA2EST22_RS07130 or TIA2EST22_RS10545 or TIA2EST22_RS10550 or TIA2EST22_RS07135).
- sn-Glycero-3-phosphoethanolamine + H2O → Ethanolamine + Glycerol 3-phosphate + H+ in the cytosol. Glycerophosphodiester phosphodiesterase (Glycerophosphoethanolamine) (EC 3.1.4.46), encoded by WP_002517875.1 or WP_002520352.1 or WP_009640054.1 or TIA2EST22_RS09080 or TIA2EST22_RS06095.
- 1-Acyl-sn-glycero-3-phosphoethanolamine (n-C14:0) + H2O → sn-Glycero-3-phosphoethanolamine + H+ + tetradecanoate (n-C14:0) in the cytosol. Lysophospholipase L1 (2-acylglycerophosphoethanolamine, n-C14:0) (EC 3.1.1.5), encoded by (WP_002518388.1 or TIA2EST22_RS03015 or TIA2EST22_RS03010 or WP_002530379.1 or WP_073860679.1 or TIA2EST22_RS09740) or (TIA2EST22_RS07130 or TIA2EST22_RS07135 or TIA2EST22_RS10545 or TIA2EST22_RS10550).
- 1-Acyl-sn-glycero-3-phosphoethanolamine (n-C14:1) + H2O → sn-Glycero-3-phosphoethanolamine + H+ + tetradecenoate (n-C14:1) in the cytosol. Lysophospholipase L1 (2-acylglycerophosphoethanolamine, n-C14:1) (EC 3.1.1.5), encoded by (WP_073860679.1 or TIA2EST22_RS03010 or WP_002530379.1 or TIA2EST22_RS09740 or WP_002518388.1 or TIA2EST22_RS03015) or (TIA2EST22_RS07135 or TIA2EST22_RS10545 or TIA2EST22_RS10550 or TIA2EST22_RS07130).
- 1-Acyl-sn-glycero-3-phosphoethanolamine (n-C16:0) + H2O → sn-Glycero-3-phosphoethanolamine + H+ + Hexadecanoate (n-C16:0) in the cytosol. Lysophospholipase L1 (2-acylglycerophosphoethanolamine, n-C16:0) (EC 3.1.1.5), encoded by (TIA2EST22_RS03015 or WP_002518388.1 or TIA2EST22_RS09740 or TIA2EST22_RS03010 or WP_002530379.1 or WP_073860679.1) or (TIA2EST22_RS10545 or TIA2EST22_RS10550 or TIA2EST22_RS07135 or TIA2EST22_RS07130).
- 1-Acyl-sn-glycero-3-phosphoethanolamine (n-C16:1) + H2O → sn-Glycero-3-phosphoethanolamine + H+ + Hexadecenoate (n-C16:1) in the cytosol. Lysophospholipase L1 (2-acylglycerophosphoethanolamine, n-C16:1) (EC 3.1.1.5), encoded by (WP_073860679.1 or WP_002530379.1 or TIA2EST22_RS03010 or TIA2EST22_RS09740 or WP_002518388.1 or TIA2EST22_RS03015) or (TIA2EST22_RS07130 or TIA2EST22_RS10550 or TIA2EST22_RS10545 or TIA2EST22_RS07135).
- 1-Acyl-sn-glycero-3-phosphoethanolamine (n-C18:0) + H2O → sn-Glycero-3-phosphoethanolamine + H+ + octadecanoate (n-C18:0) in the cytosol. Lysophospholipase L1 (2-acylglycerophosphoethanolamine, n-C18:0) (EC 3.1.1.5), encoded by (TIA2EST22_RS09740 or TIA2EST22_RS03010 or WP_002530379.1 or WP_073860679.1 or TIA2EST22_RS03015 or WP_002518388.1) or (TIA2EST22_RS07130 or TIA2EST22_RS10545 or TIA2EST22_RS10550 or TIA2EST22_RS07135).
- 1-Acyl-sn-glycero-3-phosphoethanolamine (n-C18:1) + H2O → sn-Glycero-3-phosphoethanolamine + H+ + octadecenoate (n-C18:1) in the cytosol. Lysophospholipase L1 (2-acylglycerophosphoethanolamine, n-C18:1) (EC 3.1.1.5), encoded by (TIA2EST22_RS09740 or TIA2EST22_RS03010 or WP_002530379.1 or WP_073860679.1 or TIA2EST22_RS03015 or WP_002518388.1) or (TIA2EST22_RS07130 or TIA2EST22_RS07135 or TIA2EST22_RS10545 or TIA2EST22_RS10550).
- 1-Acyl-sn-glycero-3-phosphoglycerol (n-C12:0) + H2O → laurate + Glycerophosphoglycerol + H+ in the cytosol. Lysophospholipase L1 (2-acylglycerophosphoglycerol, n-C12:0) (EC 3.1.1.5), encoded by (WP_073860679.1 or TIA2EST22_RS03010 or WP_002530379.1 or TIA2EST22_RS09740 or WP_002518388.1 or TIA2EST22_RS03015) or (TIA2EST22_RS07130 or TIA2EST22_RS10550 or TIA2EST22_RS10545 or TIA2EST22_RS07135).
- Glycerophosphoglycerol + H2O → Glycerol 3-phosphate + Glycerol + H+ in the cytosol. Glycerophosphodiester phosphodiesterase (Glycerophosphoglycerol) (EC 3.1.4.46), encoded by TIA2EST22_RS09080 or TIA2EST22_RS06095 or WP_009640054.1 or WP_002520352.1 or WP_002517875.1.
- 1-Acyl-sn-glycero-3-phosphoglycerol (n-C14:0) + H2O → Glycerophosphoglycerol + H+ + tetradecanoate (n-C14:0) in the cytosol. Lysophospholipase L1 (2-acylglycerophosphoglycerol, n-C14:0) (EC 3.1.1.5), encoded by (TIA2EST22_RS03015 or WP_002518388.1 or TIA2EST22_RS09740 or WP_073860679.1 or TIA2EST22_RS03010 or WP_002530379.1) or (TIA2EST22_RS07130 or TIA2EST22_RS10545 or TIA2EST22_RS10550 or TIA2EST22_RS07135).
- 1-Acyl-sn-glycero-3-phosphoglycerol (n-C14:1) + H2O → Glycerophosphoglycerol + H+ + tetradecenoate (n-C14:1) in the cytosol. Lysophospholipase L1 (2-acylglycerophosphoglycerol, n-C14:1) (EC 3.1.1.5), encoded by (WP_002518388.1 or TIA2EST22_RS03015 or WP_002530379.1 or TIA2EST22_RS03010 or WP_073860679.1 or TIA2EST22_RS09740) or (TIA2EST22_RS07130 or TIA2EST22_RS10545 or TIA2EST22_RS10550 or TIA2EST22_RS07135).
- 1-Acyl-sn-glycero-3-phosphoglycerol (n-C16:0) + H2O → Glycerophosphoglycerol + H+ + Hexadecanoate (n-C16:0) in the cytosol. Lysophospholipase L1 (2-acylglycerophosphoglycerol, n-C16:0) (EC 3.1.1.5), encoded by (TIA2EST22_RS03015 or WP_002518388.1 or TIA2EST22_RS09740 or WP_073860679.1 or WP_002530379.1 or TIA2EST22_RS03010) or (TIA2EST22_RS07130 or TIA2EST22_RS10545 or TIA2EST22_RS10550 or TIA2EST22_RS07135).
- 1-Acyl-sn-glycero-3-phosphoglycerol (n-C16:1) + H2O → Glycerophosphoglycerol + H+ + Hexadecenoate (n-C16:1) in the cytosol. Lysophospholipase L1 (2-acylglycerophosphoglycerol, n-C16:1) (EC 3.1.1.5), encoded by (TIA2EST22_RS09740 or WP_073860679.1 or WP_002530379.1 or TIA2EST22_RS03010 or TIA2EST22_RS03015 or WP_002518388.1) or (TIA2EST22_RS07130 or TIA2EST22_RS07135 or TIA2EST22_RS10550 or TIA2EST22_RS10545).
- 1-Acyl-sn-glycero-3-phosphoglycerol (n-C18:0) + H2O → Glycerophosphoglycerol + H+ + octadecanoate (n-C18:0) in the cytosol. Lysophospholipase L1 (2-acylglycerophosphoglycerol, n-C18:0) (EC 3.1.1.5), encoded by (TIA2EST22_RS03015 or WP_002518388.1 or TIA2EST22_RS09740 or WP_073860679.1 or WP_002530379.1 or TIA2EST22_RS03010) or (TIA2EST22_RS07130 or TIA2EST22_RS07135 or TIA2EST22_RS10550 or TIA2EST22_RS10545).
- 1-Acyl-sn-glycero-3-phosphoglycerol (n-C18:1) + H2O → Glycerophosphoglycerol + H+ + octadecenoate (n-C18:1) in the cytosol. Lysophospholipase L1 (2-acylglycerophosphoglycerol, n-C18:1) (EC 3.1.1.5), encoded by (WP_002530379.1 or TIA2EST22_RS03010 or WP_073860679.1 or TIA2EST22_RS09740 or WP_002518388.1 or TIA2EST22_RS03015) or (TIA2EST22_RS10550 or TIA2EST22_RS10545 or TIA2EST22_RS07135 or TIA2EST22_RS07130).
- 2-dodecanoyl-sn-glycerol 3-phosphate + H2O → laurate + Glycerol 3-phosphate + 2 H+ in the cytosol. Lysophospholipase L2 (2-acylglycerophosphotidate, n-C12:0) (EC 3.1.1.5), encoded by (WP_002518388.1 or TIA2EST22_RS03015 or WP_002530379.1 or TIA2EST22_RS03010 or WP_073860679.1 or TIA2EST22_RS09740) or (TIA2EST22_RS10545 or TIA2EST22_RS10550 or TIA2EST22_RS07135 or TIA2EST22_RS07130).
- 2-tetradecanoyl-sn-glycerol 3-phosphate + H2O → Glycerol 3-phosphate + 2 H+ + tetradecanoate (n-C14:0) in the cytosol. Lysophospholipase L2 (2-acylglycerophosphotidate, n-C14:0) (EC 3.1.1.5), encoded by (TIA2EST22_RS09740 or WP_002530379.1 or TIA2EST22_RS03010 or WP_073860679.1 or TIA2EST22_RS03015 or WP_002518388.1) or (TIA2EST22_RS10550 or TIA2EST22_RS10545 or TIA2EST22_RS07135 or TIA2EST22_RS07130).
- 2-tetradec-7-enoyl-sn-glycerol 3-phosphate + H2O → Glycerol 3-phosphate + 2 H+ + tetradecenoate (n-C14:1) in the cytosol. Lysophospholipase L2 (2-acylglycerophosphotidate, n-C14:1) (EC 3.1.1.5), encoded by (WP_002518388.1 or TIA2EST22_RS03015 or WP_073860679.1 or WP_002530379.1 or TIA2EST22_RS03010 or TIA2EST22_RS09740) or (TIA2EST22_RS10545 or TIA2EST22_RS10550 or TIA2EST22_RS07135 or TIA2EST22_RS07130).
- 2-hexadecanoyl-sn-glycerol 3-phosphate + H2O → Glycerol 3-phosphate + 2 H+ + Hexadecanoate (n-C16:0) in the cytosol. Lysophospholipase L2 (2-acylglycerophosphotidate, n-C16:0) (EC 3.1.1.5), encoded by (TIA2EST22_RS03015 or WP_002518388.1 or TIA2EST22_RS09740 or WP_002530379.1 or TIA2EST22_RS03010 or WP_073860679.1) or (TIA2EST22_RS07135 or TIA2EST22_RS10550 or TIA2EST22_RS10545 or TIA2EST22_RS07130).
- 2-hexadec-9-enoyl-sn-glycerol 3-phosphate + H2O → Glycerol 3-phosphate + 2 H+ + Hexadecenoate (n-C16:1) in the cytosol. Lysophospholipase L2 (2-acylglycerophosphotidate, n-C16:1) (EC 3.1.1.5), encoded by (WP_002518388.1 or TIA2EST22_RS03015 or TIA2EST22_RS03010 or WP_002530379.1 or WP_073860679.1 or TIA2EST22_RS09740) or (TIA2EST22_RS10545 or TIA2EST22_RS10550 or TIA2EST22_RS07135 or TIA2EST22_RS07130).
- 2-octadecanoyl-sn-glycerol 3-phosphate + H2O → Glycerol 3-phosphate + 2 H+ + octadecanoate (n-C18:0) in the cytosol. Lysophospholipase L2 (2-acylglycerophosphotidate, n-C18:0) (EC 3.1.1.5), encoded by (TIA2EST22_RS03015 or WP_002518388.1 or TIA2EST22_RS09740 or WP_073860679.1 or TIA2EST22_RS03010 or WP_002530379.1) or (TIA2EST22_RS10550 or TIA2EST22_RS10545 or TIA2EST22_RS07135 or TIA2EST22_RS07130).
- 2-octadec-11-enoyl-sn-glycerol 3-phosphate + H2O → Glycerol 3-phosphate + 2 H+ + octadecenoate (n-C18:1) in the cytosol. Lysophospholipase L2 (2-acylglycerophosphotidate, n-C18:1) (EC 3.1.1.5), encoded by (TIA2EST22_RS09740 or WP_002530379.1 or TIA2EST22_RS03010 or WP_073860679.1 or TIA2EST22_RS03015 or WP_002518388.1) or (TIA2EST22_RS07130 or TIA2EST22_RS07135 or TIA2EST22_RS10545 or TIA2EST22_RS10550).
- 2-Acyl-sn-glycero-3-phosphoethanolamine (n-C12:0) + H2O → laurate + sn-Glycero-3-phosphoethanolamine + H+ in the cytosol. Lysophospholipase L2 (2-acylglycerophosphoethanolamine, n-C12:0) (EC 3.1.1.5), encoded by (WP_073860679.1 or TIA2EST22_RS03010 or WP_002530379.1 or TIA2EST22_RS09740 or WP_002518388.1 or TIA2EST22_RS03015) or (TIA2EST22_RS07135 or TIA2EST22_RS10550 or TIA2EST22_RS10545 or TIA2EST22_RS07130).
- 2-Acyl-sn-glycero-3-phosphoethanolamine (n-C14:0) + H2O → sn-Glycero-3-phosphoethanolamine + H+ + tetradecanoate (n-C14:0) in the cytosol. Lysophospholipase L2 (2-acylglycerophosphoethanolamine, n-C14:0) (EC 3.1.1.5), encoded by (TIA2EST22_RS03015 or WP_002518388.1 or TIA2EST22_RS09740 or TIA2EST22_RS03010 or WP_002530379.1 or WP_073860679.1) or (TIA2EST22_RS07130 or TIA2EST22_RS07135 or TIA2EST22_RS10545 or TIA2EST22_RS10550).
- 2-Acyl-sn-glycero-3-phosphoethanolamine (n-C14:1) + H2O → sn-Glycero-3-phosphoethanolamine + H+ + tetradecenoate (n-C14:1) in the cytosol. Lysophospholipase L2 (2-acylglycerophosphoethanolamine, n-C14:1) (EC 3.1.1.5), encoded by (TIA2EST22_RS03010 or WP_002530379.1 or WP_073860679.1 or TIA2EST22_RS09740 or WP_002518388.1 or TIA2EST22_RS03015) or (TIA2EST22_RS07135 or TIA2EST22_RS10550 or TIA2EST22_RS10545 or TIA2EST22_RS07130).
- 2-Acyl-sn-glycero-3-phosphoethanolamine (n-C16:0) + H2O → sn-Glycero-3-phosphoethanolamine + H+ + Hexadecanoate (n-C16:0) in the cytosol. Lysophospholipase L2 (2-acylglycerophosphoethanolamine, n-C16:0) (EC 3.1.1.5), encoded by (WP_073860679.1 or TIA2EST22_RS03010 or WP_002530379.1 or TIA2EST22_RS09740 or WP_002518388.1 or TIA2EST22_RS03015) or (TIA2EST22_RS07130 or TIA2EST22_RS07135 or TIA2EST22_RS10550 or TIA2EST22_RS10545).
- 2-Acyl-sn-glycero-3-phosphoethanolamine (n-C16:1) + H2O → sn-Glycero-3-phosphoethanolamine + H+ + Hexadecenoate (n-C16:1) in the cytosol. Lysophospholipase L2 (2-acylglycerophosphoethanolamine, n-C16:1) (EC 3.1.1.5), encoded by (TIA2EST22_RS03015 or WP_002518388.1 or TIA2EST22_RS09740 or WP_073860679.1 or TIA2EST22_RS03010 or WP_002530379.1) or (TIA2EST22_RS10545 or TIA2EST22_RS10550 or TIA2EST22_RS07135 or TIA2EST22_RS07130).
- 2-Acyl-sn-glycero-3-phosphoethanolamine (n-C18:0) + H2O → sn-Glycero-3-phosphoethanolamine + H+ + octadecanoate (n-C18:0) in the cytosol. Lysophospholipase L2 (2-acylglycerophosphoethanolamine, n-C18:0) (EC 3.1.1.5), encoded by (TIA2EST22_RS03015 or WP_002518388.1 or TIA2EST22_RS09740 or WP_073860679.1 or WP_002530379.1 or TIA2EST22_RS03010) or (TIA2EST22_RS07130 or TIA2EST22_RS10550 or TIA2EST22_RS10545 or TIA2EST22_RS07135).
- 2-Acyl-sn-glycero-3-phosphoethanolamine (n-C18:1) + H2O → sn-Glycero-3-phosphoethanolamine + H+ + octadecenoate (n-C18:1) in the cytosol. Lysophospholipase L2 (2-acylglycerophosphoethanolamine, n-C18:1) (EC 3.1.1.5), encoded by (TIA2EST22_RS09740 or WP_073860679.1 or WP_002530379.1 or TIA2EST22_RS03010 or TIA2EST22_RS03015 or WP_002518388.1) or (TIA2EST22_RS07130 or TIA2EST22_RS10550 or TIA2EST22_RS10545 or TIA2EST22_RS07135).
- 2-Acyl-sn-glycero-3-phosphoglycerol (n-C12:0) + H2O → laurate + Glycerophosphoglycerol + H+ in the cytosol. Lysophospholipase L2 (2-acylglycerophosphoglycerol, n-C12:0) (EC 3.1.1.5), encoded by (TIA2EST22_RS03015 or WP_002518388.1 or TIA2EST22_RS09740 or WP_073860679.1 or TIA2EST22_RS03010 or WP_002530379.1) or (TIA2EST22_RS07130 or TIA2EST22_RS10550 or TIA2EST22_RS10545 or TIA2EST22_RS07135).
- 2-Acyl-sn-glycero-3-phosphoglycerol (n-C14:0) + H2O → Glycerophosphoglycerol + H+ + tetradecanoate (n-C14:0) in the cytosol. Lysophospholipase L2 (2-acylglycerophosphoglycerol, n-C14:0) (EC 3.1.1.5), encoded by (TIA2EST22_RS09740 or WP_073860679.1 or WP_002530379.1 or TIA2EST22_RS03010 or TIA2EST22_RS03015 or WP_002518388.1) or (TIA2EST22_RS07130 or TIA2EST22_RS10545 or TIA2EST22_RS10550 or TIA2EST22_RS07135).
- 2-Acyl-sn-glycero-3-phosphoglycerol (n-C14:1) + H2O → Glycerophosphoglycerol + H+ + tetradecenoate (n-C14:1) in the cytosol. Lysophospholipase L2 (2-acylglycerophosphoglycerol, n-C14:1) (EC 3.1.1.5), encoded by (WP_073860679.1 or WP_002530379.1 or TIA2EST22_RS03010 or TIA2EST22_RS09740 or WP_002518388.1 or TIA2EST22_RS03015) or (TIA2EST22_RS07135 or TIA2EST22_RS10550 or TIA2EST22_RS10545 or TIA2EST22_RS07130).
- 2-Acyl-sn-glycero-3-phosphoglycerol (n-C16:0) + H2O → Glycerophosphoglycerol + H+ + Hexadecanoate (n-C16:0) in the cytosol. Lysophospholipase L2 (2-acylglycerophosphoglycerol, n-C16:0) (EC 3.1.1.5), encoded by (WP_002530379.1 or TIA2EST22_RS03010 or WP_073860679.1 or TIA2EST22_RS09740 or WP_002518388.1 or TIA2EST22_RS03015) or (TIA2EST22_RS07135 or TIA2EST22_RS10545 or TIA2EST22_RS10550 or TIA2EST22_RS07130).
- 2-Acyl-sn-glycero-3-phosphoglycerol (n-C16:1) + H2O → Glycerophosphoglycerol + H+ + Hexadecenoate (n-C16:1) in the cytosol. Lysophospholipase L2 (2-acylglycerophosphoglycerol, n-C16:1) (EC 3.1.1.5), encoded by (TIA2EST22_RS03015 or WP_002518388.1 or TIA2EST22_RS09740 or WP_073860679.1 or TIA2EST22_RS03010 or WP_002530379.1) or (TIA2EST22_RS07135 or TIA2EST22_RS10550 or TIA2EST22_RS10545 or TIA2EST22_RS07130).
- 2-Acyl-sn-glycero-3-phosphoglycerol (n-C18:0) + H2O → Glycerophosphoglycerol + H+ + octadecanoate (n-C18:0) in the cytosol. Lysophospholipase L2 (2-acylglycerophosphoglycerol, n-C18:0) (EC 3.1.1.5), encoded by (WP_002518388.1 or TIA2EST22_RS03015 or WP_002530379.1 or TIA2EST22_RS03010 or WP_073860679.1 or TIA2EST22_RS09740) or (TIA2EST22_RS07130 or TIA2EST22_RS07135 or TIA2EST22_RS10550 or TIA2EST22_RS10545).
- 2-Acyl-sn-glycero-3-phosphoglycerol (n-C18:1) + H2O → Glycerophosphoglycerol + H+ + octadecenoate (n-C18:1) in the cytosol. Lysophospholipase L2 (2-acylglycerophosphoglycerol, n-C18:1) (EC 3.1.1.5), encoded by (TIA2EST22_RS03010 or WP_002530379.1 or WP_073860679.1 or TIA2EST22_RS09740 or WP_002518388.1 or TIA2EST22_RS03015) or (TIA2EST22_RS07135 or TIA2EST22_RS10550 or TIA2EST22_RS10545 or TIA2EST22_RS07130).
- CTP + O-phosphonatoethanaminium(1-) + H+ → CDP-ethanolamine(1-) + Diphosphate in the cytosol. Phosphoethanolamine Cytidyltransferase (EC 2.7.7.14), encoded by TIA2EST22_RS04210.
- 1-alkyl 2-acylglycerol + CDP-ethanolamine(1-) + H+ → 1-alkyl 2-acylglycerol 3-phosphoethanolamine + CMP + H2O in the cytosol. Alkyl Acylglycerol Phosphoethanolamine Transferase, encoded by TIA2EST22_RS03825 or WP_002520392.1.
- S-Adenosyl-L-methionine + O-phosphonatoethanaminium(1-) ⇌ N-methylethanolaminium phosphate(1-) + S-Adenosyl-L-homocysteine + H+ in the cytosol. S-Adenosyl-L-Methionine:Ethanolamine-Phosphate N-Methyltransferase (EC 2.1.1.103), encoded by WP_002515085.1.
- N-methylethanolaminium phosphate(1-) + CTP + H+ ⇌ CDP-N-methylethanolamine + Diphosphate in the cytosol. CTP:N-methylethanolamine-phosphate cytidylyltransferase, encoded by TIA2EST22_RS01790 or WP_002517178.1.